bin_50_metaspades (gzampieri/coco_paper): Purine and Pyrimidine Biosynthesis
Organism: an organism or community that the file does not name
21 reactions and 23 genes.
The model file names no subsystems; reactions are grouped by the subsystem or pathway that their identifiers have in BiGG, VMH, KEGG or MetaCyc, so a group may be only a fragment of its pathway.

reaction | equation | compartment | EC | gene rule | PMID
ADSS: Adenylosuccinate synthase | L-Aspartate + GTP + IMP → N6-(1,2-Dicarboxyethyl)-AMP + GDP + 2 H+ + Phosphate | cytosol | 6.3.4.4 | bin_50_metaspades__36_12 | -
ADSL1r: Adenylsuccinate lyase | N6-(1,2-Dicarboxyethyl)-AMP ⇌ AMP + Fumarate | cytosol | 4.3.2.2 | bin_50_metaspades__1_60 | -
ADSL2r: Adenylosuccinate lyase | (S)-2-[5-Amino-1-(5-phospho-D-ribosyl)imidazole-4-carboxamido]succinate ⇌ 5-Amino-1-(5-Phospho-D-ribosyl)imidazole-4-carboxamide + Fumarate | cytosol | 4.3.2.2 | bin_50_metaspades__1_60 | -
AICART: Phosphoribosylaminoimidazolecarboxamide formyltransferase | 10-Formyltetrahydrofolate + 5-Amino-1-(5-Phospho-D-ribosyl)imidazole-4-carboxamide ⇌ 5-Formamido-1-(5-phospho-D-ribosyl)imidazole-4-carboxamide + 5,6,7,8-Tetrahydrofolate | cytosol | 2.1.2.3 | bin_50_metaspades__54_8 | -
IMPC: IMP cyclohydrolase | H2O + IMP ⇌ 5-Formamido-1-(5-phospho-D-ribosyl)imidazole-4-carboxamide | cytosol | 3.5.4.10 | bin_50_metaspades__54_8 | -
GARFT: Phosphoribosylglycinamide formyltransferase | 10-Formyltetrahydrofolate + N1-(5-Phospho-D-ribosyl)glycinamide ⇌ N2-Formyl-N1-(5-phospho-D-ribosyl)glycinamide + H+ + 5,6,7,8-Tetrahydrofolate | cytosol | 2.1.2.2 | bin_50_metaspades__54_9 | -
PRFGS: Phosphoribosylformylglycinamidine synthase | ATP + N2-Formyl-N1-(5-phospho-D-ribosyl)glycinamide + L-Glutamine + H2O → ADP + 2-(Formamido)-N1-(5-phospho-D-ribosyl)acetamidine + L-Glutamate + H+ + Phosphate | cytosol | 6.3.5.3 | bin_50_metaspades__54_11 or bin_50_metaspades__54_12 | -
ASPCT: Aspartate carbamoyltransferase | L-Aspartate + Carbamoyl phosphate → N-Carbamoyl-L-aspartate + H+ + Phosphate | cytosol | 2.1.3.2 | bin_50_metaspades__1_66 | -
DHORTS: Dihydroorotase | (S)-Dihydroorotate + H2O ⇌ N-Carbamoyl-L-aspartate + H+ | cytosol | 3.5.2.3 | bin_50_metaspades__1_65 or bin_50_metaspades__74_2 | -
CTPS2: CTP synthase (glutamine) | ATP + L-Glutamine + H2O + UTP → ADP + CTP + L-Glutamate + 2 H+ + Phosphate | cytosol | 6.3.4.2 | bin_50_metaspades__10_21 | -
DHORD5: Dihydroorotic acid (menaquinone-8) | (S)-Dihydroorotate + Menaquinone 8 → Menaquinol 8 + Orotate | cytosol | - | bin_50_metaspades__1_63 or (bin_50_metaspades__1_63 and bin_50_metaspades__1_64) | -
ORPT: Orotate phosphoribosyltransferase | Orotidine 5'-phosphate + Diphosphate ⇌ Orotate + 5-Phospho-alpha-D-ribose 1-diphosphate | cytosol | 2.4.2.10 | bin_50_metaspades__1_61 | -
GLUPRT: Glutamine phosphoribosyldiphosphate amidotransferase | L-Glutamine + H2O + 5-Phospho-alpha-D-ribose 1-diphosphate → L-Glutamate + Diphosphate + 5-Phospho-beta-D-ribosylamine | cytosol | 2.4.2.14 | bin_50_metaspades__54_10 | -
PRAGSr: Phosphoribosylglycinamide synthase | ATP + Glycine + 5-Phospho-beta-D-ribosylamine ⇌ ADP + N1-(5-Phospho-D-ribosyl)glycinamide + H+ + Phosphate | cytosol | 6.3.4.13 | bin_50_metaspades__54_7 | -
DHORDi: Dihydoorotic acid dehydrogenase  irreversible | (S)-Dihydroorotate + O2 → Hydrogen peroxide + Orotate | cytosol | 1.3.99.11 | bin_50_metaspades__1_63 and bin_50_metaspades__1_64 | -
IMPD: IMP dehydrogenase | H2O + IMP + NAD+ → H+ + NADH + Xanthosine 5'-phosphate | cytosol | 1.1.1.205 | bin_50_metaspades__10_52 or bin_50_metaspades__22_14 or bin_50_metaspades__9_15 | -
GMPS: GMP synthase | ATP + Ammonium + Xanthosine 5'-phosphate → AMP + GMP + 2 H+ + Diphosphate | cytosol | 6.3.5.2 | bin_50_metaspades__76_14 | -
GK2: Guanylate kinase  GMPdATP | DATP + GMP ⇌ DADP + GDP | cytosol | 2.7.4.8 | bin_50_metaspades__1_52 | -
GMPS2: GMP synthase | ATP + L-Glutamine + H2O + Xanthosine 5'-phosphate → AMP + L-Glutamate + GMP + 2 H+ + Diphosphate | cytosol | 6.3.5.2 | bin_50_metaspades__42_1 or bin_50_metaspades__76_14 | -
OMPDC: Orotidine-5'-phosphate decarboxylase | H+ + Orotidine 5'-phosphate → CO2 + UMP | cytosol | 4.1.1.23 | bin_50_metaspades__1_62 | -
PRASCSi: Phosphoribosylaminoimidazolesuccinocarboxamide synthase | 5-amino-1-(5-phospho-D-ribosyl)imidazole-4-carboxylate + L-Aspartate + ATP → (S)-2-[5-Amino-1-(5-phospho-D-ribosyl)imidazole-4-carboxamido]succinate + ADP + H+ + Phosphate | cytosol | 6.3.2.6 | bin_50_metaspades__54_14 | -